Path2Models BMID000000142214: Porphyrin and chlorophyll metabolism
Organism: Vibrio cholerae serotype O1 (strain ATCC 39541 / Ogawa 395 / O395)
36 reactions and 44 genes.
The model assigns no subsystems; reactions are grouped by the KEGG pathway of their KEGG reaction, so a group may be only a fragment of its pathway. Arrows are two-way because the pipeline did not curate directions.

- 2 H(+) + heme b ⇌ Fe(2+) + Protoporphyrin in the intracellular. protoheme ferro-lyase (protoporphyrin-forming) (EC 4.99.1.1), encoded by VC395_1002 or MetaCyc_GI4W_603_MONOMER.
- 4 H(+) + 4 Fe(2+) + dioxygen ⇌ 4 Fe(3+) + 2 H2O in the intracellular. Fe(II):oxygen oxidoreductase (EC 1.16.3.1), encoded by VC395_0102.
- H(+) + 2 H(+) + siroheme ⇌ Fe(2+) + sirohydrochlorin in the intracellular. S-Adenosyl-L-methionine:uroporphyrin-III C-methyltransferase (EC 4.99.1.4), encoded by VC395_1482 or MetaCyc_GI4W_2198_MONOMER.
- H(+) + NADH(2-) + sirohydrochlorin ⇌ NAD(+) + dihydrosirohydrochlorin in the intracellular. S-Adenosyl-L-methionine:uroporphyrin-III C-methyltransferase (EC 1.3.1.76, 2.1.1.107), encoded by VC395_1482.
- H(+) + 2 S-adenosyl-L-homocysteine + dihydrosirohydrochlorin ⇌ 2 S-adenosyl-L-methionine + uroporphyrinogen III(8-) in the intracellular. S-adenosyl-L-methionine:uroporphyrin-III C-methyltransferase (EC 2.1.1.107), encoded by VC395_0062 or VC395_2673.
- 2 CO(2) + 2 5'-deoxyadenosine + protoporphyrinogen(2-) + 2 L-methionine zwitterion ⇌ 2 S-adenosyl-L-methionine + coproporphyrinogen III(4-) in the intracellular. coproporphyrinogen-III:S-adenosyl-L-methionine oxidoreductase(decarboxylating) (EC 1.3.99.22), encoded by VC395_0064 or VC395_0499 or VC395_A0934 or VC395_0125 or MetaCyc_GI4W_3193_MONOMER or MetaCyc_GI4W_125_MONOMER or MetaCyc_GI4W_2446_MONOMER.
- 2 H(+) + CO(2) + precorrin-8X(7-) + 2 S-adenosyl-L-homocysteine ⇌ 2 S-adenosyl-L-methionine + precorrin-6B in the intracellular. S-Adenosyl-L-methionine:1-precorrin-6Y C5,15-methyltransferase (C-12-decarboxylating) (EC 2.1.1.132), no gene assigned.
- H(+) + precorrin-5(8-) + S-adenosyl-L-homocysteine ⇌ precorrin-4(8-) + S-adenosyl-L-methionine in the intracellular. S-adenosyl-L-methionine:precorrin-4 C11 methyltransferase (EC 2.1.1.133), encoded by MetaCyc_GI4W_2198_MONOMER.
- 2 H(+) + dioxygen + coproporphyrinogen III(4-) ⇌ 2 CO(2) + 2 H2O + protoporphyrinogen(2-) in the intracellular. Coproporphyrinogen:oxygen oxidoreductase(decarboxylating) (EC 1.3.3.3), encoded by VC395_0125 or VC395_0064 or VC395_0499 or VC395_A0934 or MetaCyc_GI4W_3193_MONOMER or MetaCyc_GI4W_125_MONOMER or MetaCyc_GI4W_2446_MONOMER or MetaCyc_GI4W_2502_MONOMER.
- 4 H(+) + uroporphyrinogen III(8-) ⇌ 4 CO(2) + coproporphyrinogen III(4-) in the intracellular. Uroporphyrinogen-III carboxy-lyase (EC 4.1.1.37), encoded by VC395_0375 or MetaCyc_GI4W_2745_MONOMER.
- 4 H(+) + uroporphyrinogen I ⇌ 4 CO(2) + coproporphyrinogen I in the intracellular. Uroporphyrinogen I carboxy-lyase (EC 4.1.1.37), encoded by VC395_0375 or MetaCyc_GI4W_2745_MONOMER.
- Protoporphyrin + 3 Menaquinol ⇌ protoporphyrinogen(2-) + 3 Menaquinone in the intracellular. protoporphyrinogen IX:menaquinone oxidoreductase (EC 1.3.5.3), encoded by VC395_0200.
- 3 hydrogen peroxide + Protoporphyrin ⇌ protoporphyrinogen(2-) + 3 dioxygen in the intracellular. protoporphyrinogen-IX:oxygen oxidoreductase (EC 1.3.3.4), encoded by VC395_0200 or MetaCyc_GI4W_2445_MONOMER or MetaCyc_GI4W_2574_MONOMER.
- H2O + uroporphyrinogen III(8-) ⇌ preuroporphyrinogen(8-) in the intracellular. Hydroxymethylbilane hydro-lyase(cyclizing) (EC 4.2.1.75), encoded by VC395_0061.
- H2O + 4 porphobilinogen(1-) ⇌ 4 NH4(+) + preuroporphyrinogen(8-) in the intracellular. porphobilinogen:(4-[2-carboxyethyl]-3-[carboxymethyl]pyrrol-2-yl)methyltransferase (hydrolysing) (EC 2.5.1.61, 4.2.1.24, 4.3.1.8), encoded by VC395_0060.
- H(+) + 2 H2O + NAD(+) + 2 cob(II)alamin ⇌ 2 H(+) + NADH(2-) + 2 hydroxocobalamin in the intracellular. NADH:cob(III)alamine oxidoreductase (EC 1.16.1.3), encoded by VC395_0355.
- H(+) + 2 H2O + porphobilinogen(1-) ⇌ 2 5-aminolevulinate in the intracellular. 5-aminolevulinate hydro-lyase (adding 5-aminolevulinate and cyclizing; porphobilinogen-forming) (EC 4.2.1.24), encoded by VC395_0075 or MetaCyc_GI4W_2457_MONOMER.
- 5-aminolevulinate ⇌ (S)-4-amino-5-oxopentanoic acid zwitterion in the intracellular. (S)-4-Amino-5-oxopentanoate 4,5-aminomutase (EC 5.4.3.8), encoded by VC395_0643 or MetaCyc_GI4W_263_MONOMER.
- H(+) + NADPH + L-glutamyl-tRNA(Glu) ⇌ (S)-4-amino-5-oxopentanoic acid zwitterion + NADP(+) + tRNA(Glu) in the intracellular. L-glutamate-semialdehyde: NADP+ oxidoreductase(L-glutamyl-tRNA(Glu)-forming) (EC 1.2.1.70), encoded by VC395_2294 or MetaCyc_GI4W_1840_MONOMER.
- ATP + L-glutamate + tRNA(Glu) ⇌ diphosphate(3-) + AMP + L-glutamyl-tRNA(Glu) in the intracellular. L-glutamate:tRNA(Glu) ligase (AMP-forming) (EC 6.1.1.17, 6.1.1.24), encoded by VC395_2330 or MetaCyc_GI4W_1875_MONOMER.
- H(+) + GTP + adenosylcobinamide phosphate(1-) ⇌ diphosphate(3-) + adenosylcobinamide-GDP in the intracellular. R05222 (EC 2.7.7.62), encoded by VC395_1358 or MetaCyc_GI4W_951_MONOMER.
- H(+) + GMP(3-) + adenosylcobalamin ⇌ adenosylcobinamide-GDP + alpha-ribazole in the intracellular. R05223 (EC 2.7.8.26), encoded by VC395_1357 or MetaCyc_GI4W_950_MONOMER.
- alpha-ribazole + phosphate ⇌ alpha-ribazole 5'-phosphate(2-) + H2O in the intracellular. R04594 (EC 3.1.3.73), encoded by MetaCyc_GI4W_952_MONOMER.
- H(+) + alpha-ribazole 5'-phosphate(2-) + nicotinate ⇌ 5,6-dimethylbenzimidazole + nicotinate beta-D-ribonucleotide in the intracellular. Nicotinate-nucleotide:dimethylbenzimidazole phospho-D-ribosyltransferase (EC 2.4.2.21), encoded by VC395_1356 or MetaCyc_GI4W_949_MONOMER.
- H(+) + ATP + Cob(I)yrinate a,c diamide ⇌ adenosylcob(III)yrinate a,c-diamide + triphosphate(4-) in the intracellular. ATP:cob(I)yrinic acid-a,c-diamide Cobeta-adenosyltransferase (EC 2.5.1.17), encoded by VC395_1054.
- 4 H(+) + 4 ADP + adenosylcobyrate + 4 L-glutamate + 4 phosphate ⇌ adenosylcob(III)yrinate a,c-diamide + 4 H2O + 4 ATP + 4 L-glutamine zwitterion in the intracellular. R05225 (EC 6.3.5.10), encoded by VC395_A0585 or MetaCyc_GI4W_3529_MONOMER.
- 2 H2O + 2 ATP + 2 L-glutamine zwitterion + hydrogenobyrinate ⇌ 2 H(+) + 2 ADP + 2 L-glutamate + 2 phosphate + hydrogenobyrinate a,c-diamide in the intracellular. R05224 (EC 6.3.5.9), no gene assigned.
- H2O + ATP + Co(2+) + hydrogenobyrinate a,c-diamide ⇌ 3 H(+) + ADP + phosphate + cob(II)yrinic acid a,c diamide(4-) in the intracellular. hydrogenobyrinic-acid-a,c-diamide:cobalt cobalt-ligase (ADP-forming) (EC 6.6.1.2), no gene assigned.
- H(+) + cob(I)inamide + ATP ⇌ triphosphate(4-) + adenosylcobinamide in the intracellular. ATP:cobinamide Cobeta-adenosyltransferase (EC 2.5.1.17), encoded by VC395_1054 or MetaCyc_GI4W_652_MONOMER.
- H(+) + ADP + adenosylcobinamide phosphate(1-) ⇌ ATP + adenosylcobinamide in the intracellular. R05221 (EC 2.7.1.156), encoded by VC395_1358.
- H(+) + GTP + adenosylcobinamide ⇌ H(+) + GDP(2-) + adenosylcobinamide phosphate(1-) in the intracellular. R06558 (EC 2.7.1.156), encoded by VC395_1358.
- H(+) + ADP + adenosylcobinamide phosphate(1-) + phosphate ⇌ (R)-1-ammoniopropan-2-yl phosphate(1-) + ATP + adenosylcobyrate in the intracellular. adenosylcobyric acid:(R)-1-aminopropan-2-yl phosphate ligase (EC 6.3.1.10), encoded by VC395_2495 or MetaCyc_GI4W_2026_MONOMER.
- H(+) + adenosylcobinamide + ADP + phosphate ⇌ (2R)-2-hydroxypropylammonium + ATP + adenosylcobyrate in the intracellular. adenosylcobyric acid:(R)-1-aminopropan-2-ol ligase (ADP-forming) (EC 6.3.1.10), encoded by VC395_2495.
- H2O + adenosylcobinamide ⇌ (2R)-2-hydroxypropylammonium + adenosylcobyrate in the intracellular. adenosylcobinamide amidohydrolase (EC 3.5.1.90), encoded by VC395_2495.
- H(+) + ATP + cob(I)alamin ⇌ triphosphate(4-) + adenosylcobalamin in the intracellular. ATP:cob(I)alamin Co-beta-adenosyltransferase (EC 2.5.1.17), encoded by MetaCyc_GI4W_652_MONOMER.
- H(+) + precorrin-8X(7-) ⇌ hydrogenobyrinate in the intracellular. Precorrin 8X 11,12-methylmutase (EC 5.4.1.2), no gene assigned.

Genes: VC395_0064, VC395_0499, VC395_A0934, VC395_0125, MetaCyc_GI4W_3193_MONOMER, MetaCyc_GI4W_125_MONOMER, MetaCyc_GI4W_2446_MONOMER, VC395_0355, MetaCyc_GI4W_2502_MONOMER, VC395_1002, MetaCyc_GI4W_603_MONOMER, VC395_0102, VC395_0375, MetaCyc_GI4W_2745_MONOMER, VC395_0061, VC395_0062, VC395_2673, VC395_0060, VC395_0075, MetaCyc_GI4W_2457_MONOMER, VC395_0643, MetaCyc_GI4W_263_MONOMER, VC395_2294, MetaCyc_GI4W_1840_MONOMER, VC395_2330, MetaCyc_GI4W_1875_MONOMER, VC395_1482, MetaCyc_GI4W_2198_MONOMER, VC395_1054, VC395_A0585, MetaCyc_GI4W_3529_MONOMER, MetaCyc_GI4W_652_MONOMER, VC395_1358, MetaCyc_GI4W_951_MONOMER, VC395_1357, MetaCyc_GI4W_950_MONOMER, VC395_1356, MetaCyc_GI4W_949_MONOMER, VC395_2495, MetaCyc_GI4W_2026_MONOMER, VC395_0200, MetaCyc_GI4W_2445_MONOMER, MetaCyc_GI4W_2574_MONOMER, MetaCyc_GI4W_952_MONOMER